One subsystem of KBase model GCF_000737325.1, a genome-scale metabolic model of Sandaracinus amylolyticus: 3 reactions and 7 genes.
The model file names no subsystems; reactions are grouped by the subsystem or pathway that their identifiers have in BiGG, VMH, KEGG or MetaCyc, so a group may be only a fragment of its pathway.

- 3 NADH + 5 H+ + Nitrite => 2 H2O + 3 NAD + NH3 in the cytosol. ammonium-hydroxide:NADP+ oxidoreductase (EC 1.6.6.-, 1.7.1.15, 1.7.1.4), encoded by DB32_RS32060 and DB32_RS44590 and DB32_RS32050 and DB32_RS32065.
- H+ + H2CO3 <=> H2O + CO2 in the cytosol. carbonate hydro-lyase (carbon-dioxide-forming) (EC 4.2.1.1), encoded by DB32_RS11050 and DB32_RS33695 and DB32_RS42805.
- 3 NADPH + 5 H+ + Nitrite => 2 H2O + 3 NADP + NH3 in the cytosol. Nitrite reductase (NAD(P)H) (EC 1.7.1.4), encoded by (DB32_RS32050 and DB32_RS32065) or DB32_RS44590.

Genes: DB32_RS32060, DB32_RS44590, DB32_RS32050, DB32_RS32065, DB32_RS11050, DB32_RS33695, DB32_RS42805

Subsystem: Nitrogen metabolism